Cardiolipin Biosynthesis CL(a-13:0/i-13:0/i-18:0/21:0) (PW493249)

Organism: Mus musculus
Category: Metabolic
Propagated by homology from PW387227

Description:
Cardiolipin (CL) is an important component of the inner mitochondrial membrane where it constitutes about 20% of the total lipid composition. It is essential for the optimal function of numerous enzymes that are involved in mitochondrial energy metabolism (Wikipedia). Cardiolipin biosynthesis occurs mainly in the mitochondria, but there also exists an alternative synthesis route for CDP-diacylglycerol that takes place in the endoplasmic reticulum. This second route may supplement this pathway. All membrane-localized enzymes are coloured dark green in the image. First, dihydroxyacetone phosphate (or glycerone phosphate) from glycolysis is used by the cytosolic enzyme glycerol-3-phosphate dehydrogenase [NAD(+)] to synthesize sn-glycerol 3-phosphate. Second, the mitochondrial outer membrane enzyme glycerol-3-phosphate acyltransferase esterifies an acyl-group to the sn-1 position of sn-glycerol 3-phosphate to form 1-acyl-sn-glycerol 3-phosphate (lysophosphatidic acid or LPA). Third, the enzyme 1-acyl-sn-glycerol-3-phosphate acyltransferase converts LPA into phosphatidic acid (PA or 1,2-diacyl-sn-glycerol 3-phosphate) by esterifying an acyl-group to the sn-2 position of the glycerol backbone. PA is then transferred to the inner mitochondrial membrane to continue cardiolipin synthesis. Fourth, magnesium-dependent phosphatidate cytidylyltransferase catalyzes the conversion of PA into CDP-diacylglycerol. Fifth, CDP-diacylglycerol--glycerol-3-phosphate 3-phosphatidyltransferase synthesizes phosphatidylglycerophosphate (PGP). Sixth, phosphatidylglycerophosphatase and protein-tyrosine phosphatase dephosphorylates PGP to form phosphatidylglycerol (PG). Last, cardiolipin synthase catalyzes the synthesis of cardiolipin by transferring a phosphatidyl group from a second CDP-diacylglycerol to PG. It requires a divalent metal cation cofactor.

Reactions among these elements:
1. Dihydroxyacetone phosphate + NADH => Glycerol 3-phosphate + NAD; catalyst: Glycerol-3-phosphate dehydrogenase [NAD(+)], cytoplasmic (Gpd1)
2. Anteisotridecanoyl-CoA + Glycerol 3-phosphate => Coenzyme A + LysoPA(a-13:0/0:0); catalyst: Glycerol-3-phosphate acyltransferase
3. LysoPA(a-13:0/0:0) + Isotridecanoyl-CoA => PA(a-13:0/i-13:0) + Coenzyme A; catalyst: 1-Acyl-sn-glycerol-3-phosphate acyltransferase epsilon
4. Cytidine triphosphate + PA(a-13:0/i-13:0) => Pyrophosphate + CDP-DG(a-13:0/i-13:0); catalyst: Phosphatidate cytidylyltransferase 2
5. CDP-DG(a-13:0/i-13:0) + Glycerol 3-phosphate => PGP(a-13:0/i-13:0) + Cytidine monophosphate; catalyst: CDP-diacylglycerol--glycerol-3-phosphate 3-phosphatidyltransferase, mitochondrial

Proteins:
Glycerol-3-phosphate dehydrogenase [NAD(+)], cytoplasmic (Gpd1, P13707); Glycerol-3-phosphate dehydrogenase [NAD(+)], cytoplasmic (Gpd1, Q5DTS5); 1-Acyl-sn-glycerol-3-phosphate acyltransferase epsilon (Agpat5, Q9D1E8); 1-acyl-sn-glycerol-3-phosphate acyltransferase epsilon (Agpat5, Q8CGN6); Phosphatidate cytidylyltransferase 2 (Cds2, Q99L43); Phosphatidate cytidylyltransferase 2 (Cds2, Q6NSU1); CDP-diacylglycerol--glycerol-3-phosphate 3-phosphatidyltransferase, mitochondrial (Pgs1, Q8BHF7); CDP-diacylglycerol--glycerol-3-phosphate 3-phosphatidyltransferase, mitochondrial (Pgs1, Q8R4R7); Phosphatidylglycerophosphatase and protein-tyrosine phosphatase 1 (Ptpmt1, Q66GT5); Phosphatidylglycerophosphatase and protein-tyrosine phosphatase 1 (Ptpmt1, Q9D622); Glycerol-3-phosphate acyltransferase; Cardiolipin synthase

Genes in the diagram:
Gpam, Crls1

Metabolites:
Anteisotridecanoyl-CoA; CDP-DG(a-13:0/i-13:0); Coenzyme A; Cytidine monophosphate; Cytidine triphosphate; Dihydroxyacetone phosphate; Glycerol 3-phosphate; Hydrogen Ion; Isotridecanoyl-CoA; LysoPA(a-13:0/0:0); NAD; NADH; PA(a-13:0/i-13:0); PG(16:0/16:0); PGP(a-13:0/i-13:0); Phosphate; Pyrophosphate; Water